Model Exported from COBRA Toolbox (hongzhonglu/yeast_GEM_multi_omics_analysis): Nitrogen metabolism
Organism: Saccharomyces cerevisiae S288C
5 reactions and 1 gene.

1. bicarbonate formation
   CO2 + H2O <-> bicarbonate + H+  (cytoplasm)

2. bicarbonate formation
   CO2 + H2O <-> bicarbonate + H+  (cytoplasm)

3. bicarbonate formation
   CO2 + H2O <-> bicarbonate + H+  (cytoplasm)

4. nitric oxide, NADH2:oxygen oxidoreductase
   NADH + 2 oxygen + 2 nitric oxide -> H+ + NAD + 2 nitrate  (cytoplasm)
   Genes: YHB1
   Note: added after new annotation (PR #142) | MetaNetX ID curated (PR #220) | KEGG ID curated (PR #220)

5. nitric oxide, NADPH2:oxygen oxidoreductase
   NADPH + 2 oxygen + 2 nitric oxide -> H+ + NADP(+) + 2 nitrate  (cytoplasm)
   Genes: YHB1
   Note: added after new annotation (PR #142)